AGORA2 Rhodococcus rhodochrous ATCC 17895: Fatty acid synthesis (part 2 of 2)
Organism: Rhodococcus rhodochrous ATCC 17895
123 reactions and 124 genes.

- 4-methyl-trans-pent-2-enoyl-ACP + H+ + NADH → 4-methyl-pentanoyl-ACP + NAD+ in the cytosol. 4-methyl-trans-pent-2-enoyl-ACPNAD+ oxidoreductase (A-specific) (EC 1.3.1.9), encoded by L299_RS0102810.
- 4-methyl-pentanoyl-ACP + H+ + Malonyl-[acyl-carrier protein] → 6-methyl-3-oxo-heptanoyl-ACP + acyl carrier protein + CO2 in the cytosol. 4-methyl-pentanoyl-ACPmalonyl-[acyl-carrier-protein] C-acyltransferase (decarboxylating) (EC 2.3.1.41), encoded by L299_RS0115515 and L299_RS0126400.
- 6-methyl-3-oxo-heptanoyl-ACP + H+ + NADPH ⇌ 6-methyl-3-hydroxy-heptanoyl-ACP + NADP+ in the cytosol. 6-methyl-3-oxo-heptanoyl-ACPNADP+ oxidoreductase (EC 1.1.1.100), encoded by L299_RS0131540 or L299_RS0111375 or L299_RS0111545 or L299_RS0122780 or L299_RS0106455 or L299_RS0103730 or L299_RS0115755 or L299_RS0115435 or L299_RS0124645 or L299_RS0119580 or L299_RS0102865 or L299_RS0125330 or L299_RS0116760 or L299_RS0127000 or L299_RS0114820 or L299_RS0111380 or L299_RS0103605 or L299_RS0102815 or L299_RS0104735 or L299_RS0125075 or L299_RS0100560 or L299_RS0126470 or L299_RS0111555 or L299_RS0103015 or L299_RS0120205 or L299_RS0110025 or L299_RS0112535 or L299_RS0102990 or L299_RS0122310 or L299_RS0130790 or L299_RS34255 or L299_RS0126645 or L299_RS0113750 or L299_RS0109055 or L299_RS0105125.
- H+ + NADH + trans-Hex-2-enoyl-[acyl-carrier protein] → Hexanoyl-ACP (n-C6:0ACP) + NAD+ in the cytosol. enoyl-[acyl-carrier-protein] reductase (NADH) (n-C6:0) (EC 1.3.1.9), encoded by L299_RS0102810.
- H+ + Hexanoyl-ACP (n-C6:0ACP) + Malonyl-[acyl-carrier protein] → 3-Oxooctanoyl-[acyl-carrier protein] + acyl carrier protein + CO2 in the cytosol. 3-oxoacyl-[acyl-carrier-protein] synthase (n-C8:0) (EC 2.3.1.41), encoded by L299_RS0115515 and L299_RS0126400.
- 3-Oxooctanoyl-[acyl-carrier protein] + H+ + NADPH ⇌ (R)-3-Hydroxyoctanoyl-[acyl-carrier protein] + NADP+ in the cytosol. 3-oxoacyl-[acyl-carrier-protein] reductase (n-C8:0) (EC 1.1.1.100), encoded by L299_RS0100560 or L299_RS0126470 or L299_RS0125075 or L299_RS0120205 or L299_RS0111555 or L299_RS0103015 or L299_RS0122310 or L299_RS0130790 or L299_RS0112535 or L299_RS0110025 or L299_RS0102990 or L299_RS0105125 or L299_RS34255 or L299_RS0126645 or L299_RS0113750 or L299_RS0109055 or L299_RS0111375 or L299_RS0131540 or L299_RS0106455 or L299_RS0111545 or L299_RS0122780 or L299_RS0115435 or L299_RS0124645 or L299_RS0102865 or L299_RS0119580 or L299_RS0103730 or L299_RS0115755 or L299_RS0111380 or L299_RS0103605 or L299_RS0102815 or L299_RS0104735 or L299_RS0125330 or L299_RS0116760 or L299_RS0127000 or L299_RS0114820.
- 6-methyl-trans-hept-2-enoyl-ACP + H+ + NADH → 6-methyl-heptanoyl-ACP + NAD+ in the cytosol. 6-methyl-trans-hept-2-enoyl-ACPNAD+ oxidoreductase (A-specific) (EC 1.3.1.9), encoded by L299_RS0102810.
- 6-methyl-heptanoyl-ACP + H+ + Malonyl-[acyl-carrier protein] → 8-methyl-3-oxo-nonanoyl-ACP + acyl carrier protein + CO2 in the cytosol. 6-methyl-heptanoyl-ACPmalonyl-[acyl-carrier-protein] C-acyltransferase (decarboxylating) (EC 2.3.1.41), encoded by L299_RS0115515 and L299_RS0126400.
- 8-methyl-3-oxo-nonanoyl-ACP + H+ + NADPH ⇌ 8-methyl-3-hydroxy-nonanoyl-ACP + NADP+ in the cytosol. 8-methyl-3-oxo-nonanoyl-ACPNADP+ oxidoreductase (EC 1.1.1.100), encoded by L299_RS0105125 or L299_RS0109055 or L299_RS0126645 or L299_RS34255 or L299_RS0113750 or L299_RS0130790 or L299_RS0122310 or L299_RS0112535 or L299_RS0110025 or L299_RS0102990 or L299_RS0120205 or L299_RS0111555 or L299_RS0103015 or L299_RS0100560 or L299_RS0126470 or L299_RS0125075 or L299_RS0104735 or L299_RS0111380 or L299_RS0103605 or L299_RS0102815 or L299_RS0114820 or L299_RS0125330 or L299_RS0116760 or L299_RS0127000 or L299_RS0119580 or L299_RS0102865 or L299_RS0124645 or L299_RS0115435 or L299_RS0103730 or L299_RS0115755 or L299_RS0106455 or L299_RS0111545 or L299_RS0122780 or L299_RS0111375 or L299_RS0131540.
- H+ + NADH + trans-Oct-2-enoyl-[acyl-carrier protein] → NAD+ + Octanoyl-ACP (n-C8:0ACP) in the cytosol. enoyl-[acyl-carrier-protein] reductase (NADH) (n-C8:0) (EC 1.3.1.9), encoded by L299_RS0102810.
- H+ + Malonyl-[acyl-carrier protein] + Octanoyl-ACP (n-C8:0ACP) → 3-Oxodecanoyl-[acyl-carrier protein] + acyl carrier protein + CO2 in the cytosol. 3-oxoacyl-[acyl-carrier-protein] synthase (n-C10:0) (EC 2.3.1.41), encoded by L299_RS0126400 and L299_RS0115515.
- 3-Oxodecanoyl-[acyl-carrier protein] + H+ + NADPH ⇌ (R)-3-Hydroxydecanoyl-[acyl-carrier protein] + NADP+ in the cytosol. 3-oxoacyl-[acyl-carrier-protein] reductase (n-C10:0) (EC 1.1.1.100), encoded by L299_RS0100560 or L299_RS0126470 or L299_RS0125075 or L299_RS0120205 or L299_RS0103015 or L299_RS0111555 or L299_RS0122310 or L299_RS0130790 or L299_RS0112535 or L299_RS0102990 or L299_RS0110025 or L299_RS0105125 or L299_RS0126645 or L299_RS34255 or L299_RS0113750 or L299_RS0109055 or L299_RS0111375 or L299_RS0131540 or L299_RS0106455 or L299_RS0111545 or L299_RS0122780 or L299_RS0115435 or L299_RS0124645 or L299_RS0119580 or L299_RS0102865 or L299_RS0115755 or L299_RS0103730 or L299_RS0111380 or L299_RS0103605 or L299_RS0102815 or L299_RS0104735 or L299_RS0125330 or L299_RS0116760 or L299_RS0127000 or L299_RS0114820.
- 8-methyl-trans-non-2-enoyl-ACP + H+ + NADH → 8-methyl-nonanoyl-ACP + NAD+ in the cytosol. 8-methyl-trans-non-2-enoyl-ACPNAD+ oxidoreductase (A-specific) (EC 1.3.1.9), encoded by L299_RS0102810.
- 8-methyl-nonanoyl-ACP + H+ + Malonyl-[acyl-carrier protein] → 10-methyl-3-oxo-undecanoyl-ACP + acyl carrier protein + CO2 in the cytosol. 8-methyl-nonanoyl-ACPmalonyl-[acyl-carrier-protein] C-acyltransferase (decarboxylating) (EC 2.3.1.41), encoded by L299_RS0115515 and L299_RS0126400.
- 10-methyl-3-oxo-undecanoyl-ACP + H+ + NADPH ⇌ 10-methyl-3-hydroxy-undecanoyl-ACP + NADP+ in the cytosol. 10-methyl-3-oxo-undecanoyl-ACPNADP+ oxidoreductase (EC 1.1.1.100), encoded by L299_RS0127000 or L299_RS0116760 or L299_RS0125330 or L299_RS0114820 or L299_RS0102815 or L299_RS0103605 or L299_RS0111380 or L299_RS0104735 or L299_RS0103730 or L299_RS0115755 or L299_RS0124645 or L299_RS0115435 or L299_RS0102865 or L299_RS0119580 or L299_RS0122780 or L299_RS0111545 or L299_RS0106455 or L299_RS0131540 or L299_RS0111375 or L299_RS0113750 or L299_RS0126645 or L299_RS34255 or L299_RS0109055 or L299_RS0105125 or L299_RS0112535 or L299_RS0110025 or L299_RS0102990 or L299_RS0122310 or L299_RS0130790 or L299_RS0103015 or L299_RS0111555 or L299_RS0120205 or L299_RS0125075 or L299_RS0126470 or L299_RS0100560.
- 2-Methylprop-2-enoyl-CoA + H2O → (S)-3-Hydroxyisobutyryl-CoA in the cytosol. 3-hydroxyacyl-CoA dehydratase (3-hydroxyisobutyryl-CoA) (EC 4.2.1.17), encoded by L299_RS0117990 or (L299_RS0123000 or L299_RS0126660 or L299_RS0129760 or L299_RS0107840 or L299_RS0100820 or L299_RS0126595 or L299_RS0126600 or L299_RS0106430 or L299_RS0112055 or L299_RS0105680 or L299_RS0108895 or L299_RS0104320 or L299_RS0107000 or L299_RS0113730 or L299_RS0132140 or L299_RS0116460 or L299_RS0122765 or L299_RS0110675 or L299_RS0111670 or L299_RS0100475 or L299_RS0111005 or L299_RS0111510 or L299_RS0126690 or L299_RS0122125 or L299_RS0113415 or L299_RS0123465 or L299_RS0107535).
- 2-methylcrotonoyl-CoA(4-) + H2O ⇌ (2S,3S)-3-hydroxy-2-methylbutanoyl-CoA(4-) in the cytosol. 2-Methylprop-2-enoyl-CoA (2-Methylbut-2-enoyl-CoA) (EC 4.2.1.17), encoded by (L299_RS0132140 or L299_RS0116460 or L299_RS0122765 or L299_RS0110675 or L299_RS0111670 or L299_RS0111510 or L299_RS0111005 or L299_RS0100475 or L299_RS0113415 or L299_RS0126690 or L299_RS0122125 or L299_RS0123465 or L299_RS0107535 or L299_RS0126660 or L299_RS0123000 or L299_RS0107840 or L299_RS0129760 or L299_RS0100820 or L299_RS0126600 or L299_RS0126595 or L299_RS0106430 or L299_RS0112055 or L299_RS0105680 or L299_RS0107000 or L299_RS0104320 or L299_RS0108895 or L299_RS0113730) or L299_RS0124985.
- (2S,3S)-3-hydroxy-2-methylbutanoyl-CoA(4-) + NAD+ ⇌ 2-methylacetoacetyl-CoA(4-) + H+ + NADH in the cytosol. 3-hydroxyacyl-CoA dehydrogenase (2-Methylacetoacetyl-CoA) (EC 1.1.1.35), encoded by (L299_RS0116845 or L299_RS0126570 or L299_RS0124985 or L299_RS0121775 or L299_RS0116340 or L299_RS0111130 or L299_RS0110675) and L299_RS0124985.
- ATP + CoA + tetradecanoate (n-C14:0) → AMP + Diphosphate + Tetradecanoyl-CoA (n-C14:0CoA) in the cytosol. Fatty-Acid- Coenzyme A Ligase (Tetradecanoate) (EC 6.2.1.3), encoded by L299_RS0105950 or L299_RS0113710 or L299_RS0100490 or L299_RS0116590 or L299_RS0111520 or L299_RS0125400 or L299_RS0116770 or L299_RS0106725 or L299_RS0132470 or L299_RS0103560 or L299_RS0118570 or L299_RS34995 or L299_RS0104315 or L299_RS0111675 or L299_RS0126655 or L299_RS0121735 or L299_RS0101210 or L299_RS0122770 or L299_RS0123410 or L299_RS0109690 or L299_RS0123770 or L299_RS0123090 or L299_RS0126610 or L299_RS0114595 or L299_RS0122270 or L299_RS0100535 or L299_RS0126575 or L299_RS0111590 or L299_RS0127385 or L299_RS0116485 or L299_RS0125930 or L299_RS0117765 or L299_RS0127505 or L299_RS0111635 or L299_RS0113685 or L299_RS0120345 or L299_RS0111565 or L299_RS0122130 or L299_RS0116465 or L299_RS0130515 or L299_RS0126460 or L299_RS0124940 or L299_RS0108920 or L299_RS0103565 or L299_RS0117365 or L299_RS0117605 or L299_RS0112585 or L299_RS0123215 or L299_RS0123005 or L299_RS0104220 or L299_RS0110120.
- ATP + CoA + Hexadecanoate (n-C16:0) → AMP + Palmitoyl-CoA (n-C16:0CoA) + Diphosphate in the cytosol. C160 Fatty Acid Activation (EC 6.2.1.3), encoded by L299_RS0122270 or L299_RS0114595 or L299_RS0126610 or L299_RS0123410 or L299_RS0109690 or L299_RS0122770 or L299_RS0123090 or L299_RS0123770 or L299_RS0117765 or L299_RS0100535 or L299_RS0116485 or L299_RS0127385 or L299_RS0125930 or L299_RS0126575 or L299_RS0111590 or L299_RS0130515 or L299_RS0116465 or L299_RS0124940 or L299_RS0108920 or L299_RS0126460 or L299_RS0113685 or L299_RS0111635 or L299_RS0127505 or L299_RS0122130 or L299_RS0111565 or L299_RS0120345 or L299_RS0112585 or L299_RS0123215 or L299_RS0123005 or L299_RS0110120 or L299_RS0104220 or L299_RS0117365 or L299_RS0103565 or L299_RS0117605 or L299_RS0116590 or L299_RS0105950 or L299_RS0100490 or L299_RS0113710 or L299_RS0125400 or L299_RS0111520 or L299_RS0116770 or L299_RS34995 or L299_RS0132470 or L299_RS0106725 or L299_RS0118570 or L299_RS0103560 or L299_RS0101210 or L299_RS0126655 or L299_RS0121735 or L299_RS0104315 or L299_RS0111675.
- ATP + CoA + Hexadecenoate (n-C16:1) ⇌ AMP + Hexadecenoyl-CoA (n-C16:1CoA) + Diphosphate in the cytosol. Fatty-Acid- Coenzyme A Ligase (Hexadecenoate), encoded by L299_RS0108920 or L299_RS0124940 or L299_RS0126460 or L299_RS0130515 or L299_RS0116465 or L299_RS0122130 or L299_RS0111565 or L299_RS0120345 or L299_RS0113685 or L299_RS0127505 or L299_RS0111635 or L299_RS0104220 or L299_RS0110120 or L299_RS0123005 or L299_RS0123215 or L299_RS0112585 or L299_RS0117605 or L299_RS0117365 or L299_RS0103565 or L299_RS0122270 or L299_RS0126610 or L299_RS0114595 or L299_RS0123090 or L299_RS0123770 or L299_RS0109690 or L299_RS0123410 or L299_RS0122770 or L299_RS0117765 or L299_RS0116485 or L299_RS0127385 or L299_RS0125930 or L299_RS0126575 or L299_RS0111590 or L299_RS0100535 or L299_RS34995 or L299_RS0118570 or L299_RS0103560 or L299_RS0132470 or L299_RS0106725 or L299_RS0126655 or L299_RS0121735 or L299_RS0101210 or L299_RS0104315 or L299_RS0111675 or L299_RS0116590 or L299_RS0100490 or L299_RS0113710 or L299_RS0105950 or L299_RS0116770 or L299_RS0125400 or L299_RS0111520.
- ATP + CoA + octadecanoate (n-C18:0) → AMP + Diphosphate + Stearoyl-CoA (n-C18:0CoA) in the cytosol. C180 Fatty Acid Activation (EC 6.2.1.3), encoded by L299_RS0125400 or L299_RS0111520 or L299_RS0116770 or L299_RS0105950 or L299_RS0100490 or L299_RS0113710 or L299_RS0116590 or L299_RS0111675 or L299_RS0104315 or L299_RS0126655 or L299_RS0101210 or L299_RS0121735 or L299_RS0132470 or L299_RS0106725 or L299_RS0118570 or L299_RS0103560 or L299_RS34995 or L299_RS0100535 or L299_RS0125930 or L299_RS0127385 or L299_RS0116485 or L299_RS0111590 or L299_RS0126575 or L299_RS0117765 or L299_RS0109690 or L299_RS0123410 or L299_RS0122770 or L299_RS0123090 or L299_RS0123770 or L299_RS0122270 or L299_RS0126610 or L299_RS0114595 or L299_RS0117365 or L299_RS0103565 or L299_RS0117605 or L299_RS0123005 or L299_RS0123215 or L299_RS0112585 or L299_RS0110120 or L299_RS0104220 or L299_RS0113685 or L299_RS0111635 or L299_RS0127505 or L299_RS0122130 or L299_RS0111565 or L299_RS0120345 or L299_RS0130515 or L299_RS0116465 or L299_RS0124940 or L299_RS0108920 or L299_RS0126460.
- ATP + CoA + octadecenoate (n-C18:1) → AMP + Octadecenoyl-CoA (n-C18:1CoA) + Diphosphate in the cytosol. C181 Fatty Acid Activation (EC 6.2.1.3), encoded by L299_RS0111675 or L299_RS0104315 or L299_RS0101210 or L299_RS0126655 or L299_RS0121735 or L299_RS0132470 or L299_RS0106725 or L299_RS0118570 or L299_RS0103560 or L299_RS34995 or L299_RS0125400 or L299_RS0111520 or L299_RS0116770 or L299_RS0105950 or L299_RS0100490 or L299_RS0113710 or L299_RS0116590 or L299_RS0117365 or L299_RS0103565 or L299_RS0117605 or L299_RS0123005 or L299_RS0123215 or L299_RS0112585 or L299_RS0104220 or L299_RS0110120 or L299_RS0113685 or L299_RS0127505 or L299_RS0111635 or L299_RS0122130 or L299_RS0111565 or L299_RS0120345 or L299_RS0116465 or L299_RS0130515 or L299_RS0124940 or L299_RS0108920 or L299_RS0126460 or L299_RS0100535 or L299_RS0125930 or L299_RS0127385 or L299_RS0116485 or L299_RS0111590 or L299_RS0126575 or L299_RS0117765 or L299_RS0109690 or L299_RS0123410 or L299_RS0122770 or L299_RS0123090 or L299_RS0123770 or L299_RS0122270 or L299_RS0126610 or L299_RS0114595.
- ATP + CoA + Fatty acid (Anteiso-C15:0) ⇌ fa4coa,Anteiso-C15:0 CoA Anteisopentadecanoyl-CoA + AMP + Diphosphate in the cytosol. fatty-acid--CoA ligase (ANTEISO15) (EC 6.2.1.3), encoded by L299_RS0101210 or L299_RS0126655 or L299_RS0121735 or L299_RS0111675 or L299_RS0104315 or L299_RS34995 or L299_RS0106725 or L299_RS0132470 or L299_RS0103560 or L299_RS0118570 or L299_RS0111520 or L299_RS0125400 or L299_RS0116770 or L299_RS0116590 or L299_RS0105950 or L299_RS0113710 or L299_RS0100490 or L299_RS0123005 or L299_RS0123215 or L299_RS0112585 or L299_RS0110120 or L299_RS0104220 or L299_RS0103565 or L299_RS0117365 or L299_RS0117605 or L299_RS0116465 or L299_RS0130515 or L299_RS0126460 or L299_RS0108920 or L299_RS0124940 or L299_RS0127505 or L299_RS0111635 or L299_RS0113685 or L299_RS0120345 or L299_RS0122130 or L299_RS0111565 or L299_RS0117765 or L299_RS0100535 or L299_RS0126575 or L299_RS0111590 or L299_RS0116485 or L299_RS0127385 or L299_RS0125930 or L299_RS0126610 or L299_RS0114595 or L299_RS0122270 or L299_RS0122770 or L299_RS0123410 or L299_RS0109690 or L299_RS0123770 or L299_RS0123090.
- ATP + CoA + Fatty acid (Anteiso-C17:0) ⇌ fa12coa,Anteiso-C17:0 CoA Anteisoheptadecanoyl-CoA + AMP + Diphosphate in the cytosol. fatty-acid--CoA ligase (ANTEISO17) (EC 6.2.1.3), encoded by L299_RS0116770 or L299_RS0125400 or L299_RS0111520 or L299_RS0116590 or L299_RS0100490 or L299_RS0113710 or L299_RS0105950 or L299_RS0121735 or L299_RS0126655 or L299_RS0101210 or L299_RS0111675 or L299_RS0104315 or L299_RS34995 or L299_RS0118570 or L299_RS0103560 or L299_RS0132470 or L299_RS0106725 or L299_RS0117765 or L299_RS0127385 or L299_RS0116485 or L299_RS0125930 or L299_RS0126575 or L299_RS0111590 or L299_RS0100535 or L299_RS0122270 or L299_RS0126610 or L299_RS0114595 or L299_RS0123090 or L299_RS0123770 or L299_RS0123410 or L299_RS0109690 or L299_RS0122770 or L299_RS0110120 or L299_RS0104220 or L299_RS0123215 or L299_RS0123005 or L299_RS0112585 or L299_RS0117605 or L299_RS0117365 or L299_RS0103565 or L299_RS0108920 or L299_RS0124940 or L299_RS0126460 or L299_RS0130515 or L299_RS0116465 or L299_RS0111565 or L299_RS0122130 or L299_RS0120345 or L299_RS0113685 or L299_RS0111635 or L299_RS0127505.
- ATP + CoA + Fatty acid (Iso-C14:0) ⇌ AMP + fa1coa,Iso-C14:0 CoA Isotetradecanoyl-CoA + Diphosphate in the cytosol. fatty-acid--CoA ligase (ISO14) (EC 6.2.1.3), encoded by L299_RS0116770 or L299_RS0125400 or L299_RS0111520 or L299_RS0100490 or L299_RS0113710 or L299_RS0105950 or L299_RS0116590 or L299_RS0111675 or L299_RS0104315 or L299_RS0121735 or L299_RS0126655 or L299_RS0101210 or L299_RS0118570 or L299_RS0103560 or L299_RS0132470 or L299_RS0106725 or L299_RS34995 or L299_RS0127385 or L299_RS0116485 or L299_RS0125930 or L299_RS0111590 or L299_RS0126575 or L299_RS0100535 or L299_RS0117765 or L299_RS0123090 or L299_RS0123770 or L299_RS0109690 or L299_RS0123410 or L299_RS0122770 or L299_RS0122270 or L299_RS0114595 or L299_RS0126610 or L299_RS0117605 or L299_RS0117365 or L299_RS0103565 or L299_RS0110120 or L299_RS0104220 or L299_RS0123215 or L299_RS0123005 or L299_RS0112585 or L299_RS0122130 or L299_RS0111565 or L299_RS0120345 or L299_RS0113685 or L299_RS0111635 or L299_RS0127505 or L299_RS0124940 or L299_RS0108920 or L299_RS0126460 or L299_RS0116465 or L299_RS0130515.
- ATP + CoA + Fatty acid (Iso-C15:0) ⇌ AMP + fa3coa,Iso-C15:0 CoA Isopentadecanoyl-CoA + Diphosphate in the cytosol. fatty-acid--CoA ligase (ISO15) (EC 6.2.1.3), encoded by L299_RS34995 or L299_RS0118570 or L299_RS0103560 or L299_RS0132470 or L299_RS0106725 or L299_RS0126655 or L299_RS0121735 or L299_RS0101210 or L299_RS0111675 or L299_RS0104315 or L299_RS0116590 or L299_RS0100490 or L299_RS0113710 or L299_RS0105950 or L299_RS0116770 or L299_RS0125400 or L299_RS0111520 or L299_RS0108920 or L299_RS0124940 or L299_RS0126460 or L299_RS0130515 or L299_RS0116465 or L299_RS0111565 or L299_RS0122130 or L299_RS0120345 or L299_RS0113685 or L299_RS0111635 or L299_RS0127505 or L299_RS0104220 or L299_RS0110120 or L299_RS0123215 or L299_RS0112585 or L299_RS0123005 or L299_RS0117605 or L299_RS0117365 or L299_RS0103565 or L299_RS0122270 or L299_RS0114595 or L299_RS0126610 or L299_RS0123090 or L299_RS0123770 or L299_RS0109690 or L299_RS0123410 or L299_RS0122770 or L299_RS0117765 or L299_RS0116485 or L299_RS0127385 or L299_RS0125930 or L299_RS0126575 or L299_RS0111590 or L299_RS0100535.
- ATP + CoA + Fatty acid (iso-C16:0) ⇌ AMP + fa6coa,Iso-C16:0 CoA Isohexadecanoyl-CoA + Diphosphate in the cytosol. fatty-acid--CoA ligase (ISO16) (EC 6.2.1.3), encoded by L299_RS0116590 or L299_RS0100490 or L299_RS0113710 or L299_RS0105950 or L299_RS0116770 or L299_RS0125400 or L299_RS0111520 or L299_RS34995 or L299_RS0118570 or L299_RS0103560 or L299_RS0132470 or L299_RS0106725 or L299_RS0121735 or L299_RS0126655 or L299_RS0101210 or L299_RS0111675 or L299_RS0104315 or L299_RS0122270 or L299_RS0126610 or L299_RS0114595 or L299_RS0123090 or L299_RS0123770 or L299_RS0123410 or L299_RS0109690 or L299_RS0122770 or L299_RS0117765 or L299_RS0127385 or L299_RS0116485 or L299_RS0125930 or L299_RS0111590 or L299_RS0126575 or L299_RS0100535 or L299_RS0124940 or L299_RS0108920 or L299_RS0126460 or L299_RS0130515 or L299_RS0116465 or L299_RS0122130 or L299_RS0111565 or L299_RS0120345 or L299_RS0113685 or L299_RS0127505 or L299_RS0111635 or L299_RS0104220 or L299_RS0110120 or L299_RS0123005 or L299_RS0123215 or L299_RS0112585 or L299_RS0117605 or L299_RS0117365 or L299_RS0103565.
- ATP + CoA + Fatty acid (Iso-C17:0) ⇌ AMP + fa11coa, Iso-C17:0 CoA Isoheptadecanoyl-CoA + Diphosphate in the cytosol. fatty-acid--CoA ligase (ISO17) (EC 6.2.1.3), encoded by L299_RS0123770 or L299_RS0123090 or L299_RS0122770 or L299_RS0123410 or L299_RS0109690 or L299_RS0114595 or L299_RS0126610 or L299_RS0122270 or L299_RS0111590 or L299_RS0126575 or L299_RS0127385 or L299_RS0125930 or L299_RS0116485 or L299_RS0100535 or L299_RS0117765 or L299_RS0120345 or L299_RS0122130 or L299_RS0111565 or L299_RS0127505 or L299_RS0111635 or L299_RS0113685 or L299_RS0126460 or L299_RS0108920 or L299_RS0124940 or L299_RS0130515 or L299_RS0116465 or L299_RS0117605 or L299_RS0103565 or L299_RS0117365 or L299_RS0110120 or L299_RS0104220 or L299_RS0123005 or L299_RS0123215 or L299_RS0112585 or L299_RS0113710 or L299_RS0100490 or L299_RS0105950 or L299_RS0116590 or L299_RS0116770 or L299_RS0111520 or L299_RS0125400 or L299_RS0103560 or L299_RS0118570 or L299_RS0106725 or L299_RS0132470 or L299_RS34995 or L299_RS0104315 or L299_RS0111675 or L299_RS0126655 or L299_RS0121735 or L299_RS0101210.
- Acetoacetyl-CoA + H+ + NADH ⇌ (S)-3-hydroxybutanoyl-CoA(4-) + NAD+ in the cytosol. 3-hydroxyacyl-CoA dehydrogenase (acetoacetyl-CoA) (EC 1.1.1.35), encoded by L299_RS0124985 and (L299_RS0110675 or L299_RS0111130 or L299_RS0116340 or L299_RS0124985 or L299_RS0121775 or L299_RS0126570 or L299_RS0116845).
- (S)-3-hydroxybutanoyl-CoA(4-) ⇌ crotonoyl-CoA(4-) + H2O in the cytosol. 3-hydroxyacyl-CoA dehydratase (3-hydroxybutanoyl-CoA) (EC 4.2.1.17), encoded by L299_RS0132140 or L299_RS0110675 or L299_RS0122765 or L299_RS0116460 or L299_RS0111670 or L299_RS0111510 or L299_RS0111005 or L299_RS0100475 or L299_RS0113415 or L299_RS0122125 or L299_RS0126690 or L299_RS0123465 or L299_RS0107535 or L299_RS0126660 or L299_RS0123000 or L299_RS0107840 or L299_RS0129760 or L299_RS0100820 or L299_RS0126600 or L299_RS0126595 or L299_RS0106430 or L299_RS0112055 or L299_RS0105680 or L299_RS0107000 or L299_RS0104320 or L299_RS0108895 or L299_RS0113730.
- 3-Oxohexanoyl-CoA + H+ + NADH ⇌ (S)-3-Hydroxyhexanoyl-CoA + NAD+ in the cytosol. 3-hydroxyacyl-CoA dehydrogenase (3-oxohexanoyl-CoA) (EC 1.1.1.35), encoded by (L299_RS0124985 or L299_RS0121775 or L299_RS0126570 or L299_RS0116845 or L299_RS0116340 or L299_RS0110675 or L299_RS0111130) and L299_RS0124985.
- 3-Oxooctanoyl-CoA + H+ + NADH ⇌ (S)-3-Hydroxyoctanoyl-CoA + NAD+ in the cytosol. 3-hydroxyacyl-CoA dehydrogenase (3-oxooctanoyl-CoA) (EC 1.1.1.35), encoded by (L299_RS0111130 or L299_RS0110675 or L299_RS0116340 or L299_RS0116845 or L299_RS0126570 or L299_RS0121775 or L299_RS0124985) and L299_RS0124985.
- (S)-3-Hydroxyoctanoyl-CoA ⇌ H2O + trans-Oct-2-enoyl-CoA in the cytosol. 3-hydroxyacyl-CoA dehydratase (3-hydroxyoctanoyl-CoA) (EC 4.2.1.17), encoded by L299_RS0105680 or L299_RS0112055 or L299_RS0106430 or L299_RS0126600 or L299_RS0126595 or L299_RS0113730 or L299_RS0104320 or L299_RS0107000 or L299_RS0108895 or L299_RS0126660 or L299_RS0123000 or L299_RS0100820 or L299_RS0107840 or L299_RS0129760 or L299_RS0113415 or L299_RS0122125 or L299_RS0126690 or L299_RS0107535 or L299_RS0123465 or L299_RS0111670 or L299_RS0132140 or L299_RS0122765 or L299_RS0110675 or L299_RS0116460 or L299_RS0111005 or L299_RS0111510 or L299_RS0100475.
- H+ + NADH + trans-Oct-2-enoyl-CoA → NAD+ + Octanoyl-CoA (n-C8:0CoA) in the cytosol. acyl-CoA dehydrogenase (octanoyl-CoA), reversed (EC 1.3.8.7, 1.3.8.8), encoded by L299_RS0127795.
- 3-Oxodecanoyl-CoA + H+ + NADH ⇌ (S)-3-Hydroxydecanoyl-CoA + NAD+ in the cytosol. 3-hydroxyacyl-CoA dehydrogenase (3-oxodecanoyl-CoA) (EC 1.1.1.35), encoded by (L299_RS0126570 or L299_RS0116845 or L299_RS0121775 or L299_RS0124985 or L299_RS0116340 or L299_RS0111130 or L299_RS0110675) and L299_RS0124985.
- (S)-3-Hydroxydecanoyl-CoA ⇌ trans-Dec-2-enoyl-CoA + H2O in the cytosol. 3-hydroxyacyl-CoA dehydratase (3-hydroxydecanoyl-CoA) (EC 4.2.1.17), encoded by L299_RS0126600 or L299_RS0126595 or L299_RS0112055 or L299_RS0106430 or L299_RS0105680 or L299_RS0107000 or L299_RS0104320 or L299_RS0108895 or L299_RS0113730 or L299_RS0126660 or L299_RS0123000 or L299_RS0107840 or L299_RS0129760 or L299_RS0100820 or L299_RS0113415 or L299_RS0122125 or L299_RS0126690 or L299_RS0123465 or L299_RS0107535 or L299_RS0132140 or L299_RS0116460 or L299_RS0122765 or L299_RS0110675 or L299_RS0111670 or L299_RS0111005 or L299_RS0111510 or L299_RS0100475.
- trans-Dec-2-enoyl-CoA + H+ + NADH → Decanoyl-CoA (n-C10:0CoA) + NAD+ in the cytosol. acyl-CoA dehydrogenase (decanoyl-CoA), reversed (EC 1.3.8.7, 1.3.8.8), encoded by L299_RS0127795.
- 3-Oxododecanoyl-CoA + H+ + NADH ⇌ (S)-3-Hydroxydodecanoyl-CoA + NAD+ in the cytosol. 3-hydroxyacyl-CoA dehydrogenase (3-oxododecanoyl-CoA) (EC 1.1.1.35), encoded by L299_RS0124985 and (L299_RS0111130 or L299_RS0110675 or L299_RS0116340 or L299_RS0116845 or L299_RS0126570 or L299_RS0124985 or L299_RS0121775).
- (S)-3-Hydroxydodecanoyl-CoA ⇌ trans-Dodec-2-enoyl-CoA + H2O in the cytosol. 3-hydroxyacyl-CoA dehydratase (3-hydroxydodecanoyl-CoA) (EC 4.2.1.17), encoded by L299_RS0122125 or L299_RS0126690 or L299_RS0113415 or L299_RS0123465 or L299_RS0107535 or L299_RS0122765 or L299_RS0132140 or L299_RS0116460 or L299_RS0110675 or L299_RS0111670 or L299_RS0100475 or L299_RS0111510 or L299_RS0111005 or L299_RS0126595 or L299_RS0126600 or L299_RS0105680 or L299_RS0112055 or L299_RS0106430 or L299_RS0108895 or L299_RS0107000 or L299_RS0104320 or L299_RS0113730 or L299_RS0123000 or L299_RS0126660 or L299_RS0107840 or L299_RS0129760 or L299_RS0100820.
- trans-Dodec-2-enoyl-CoA + H+ + NADH → Dodecanoyl-CoA (n-C12:0CoA) + NAD+ in the cytosol. acyl-CoA dehydrogenase (dodecanoyl-CoA), reversed (EC 1.3.8.7, 1.3.8.8), encoded by L299_RS0127795.
- 3-Oxotetradecanoyl-CoA + H+ + NADH ⇌ (S)-3-Hydroxytetradecanoyl-CoA + NAD+ in the cytosol. 3-hydroxyacyl-CoA dehydrogenase (3-oxotetradecanoyl-CoA) (EC 1.1.1.35), encoded by (L299_RS0121775 or L299_RS0124985 or L299_RS0116845 or L299_RS0126570 or L299_RS0110675 or L299_RS0111130 or L299_RS0116340) and L299_RS0124985.
- (S)-3-Hydroxytetradecanoyl-CoA ⇌ H2O + trans-Tetradec-2-enoyl-CoA in the cytosol. 3-hydroxyacyl-CoA dehydratase (3-hydroxytetradecanoyl-CoA) (EC 4.2.1.17), encoded by L299_RS0113730 or L299_RS0108895 or L299_RS0104320 or L299_RS0107000 or L299_RS0106430 or L299_RS0112055 or L299_RS0105680 or L299_RS0126595 or L299_RS0126600 or L299_RS0100820 or L299_RS0129760 or L299_RS0107840 or L299_RS0123000 or L299_RS0126660 or L299_RS0107535 or L299_RS0123465 or L299_RS0126690 or L299_RS0122125 or L299_RS0113415 or L299_RS0100475 or L299_RS0111005 or L299_RS0111510 or L299_RS0111670 or L299_RS0122765 or L299_RS0132140 or L299_RS0116460 or L299_RS0110675.
- H+ + NADH + trans-Tetradec-2-enoyl-CoA → NAD+ + Tetradecanoyl-CoA (n-C14:0CoA) in the cytosol. acyl-CoA dehydrogenase (tetradecanoyl-CoA), reversed (EC 1.3.8.7, 1.3.8.8), encoded by L299_RS0127795.
- 3-oxopalmitoyl-CoA(4-) + H+ + NADH ⇌ (S)-3-Hydroxyhexadecanoyl-CoA + NAD+ in the cytosol. 3-hydroxyacyl-CoA dehydrogenase (3-oxohexadecanoyl-CoA) (EC 1.1.1.35), encoded by (L299_RS0126570 or L299_RS0116845 or L299_RS0124985 or L299_RS0121775 or L299_RS0116340 or L299_RS0111130 or L299_RS0110675) and L299_RS0124985.
- (S)-3-Hydroxyhexadecanoyl-CoA ⇌ H2O + trans-Hexadec-2-enoyl-CoA in the cytosol. 3-hydroxyacyl-CoA dehydratase (3-hydroxyhexadecanoyl-CoA) (EC 4.2.1.17), encoded by L299_RS0126660 or L299_RS0123000 or L299_RS0129760 or L299_RS0107840 or L299_RS0100820 or L299_RS0126600 or L299_RS0126595 or L299_RS0112055 or L299_RS0106430 or L299_RS0105680 or L299_RS0107000 or L299_RS0104320 or L299_RS0108895 or L299_RS0113730 or L299_RS0132140 or L299_RS0110675 or L299_RS0122765 or L299_RS0116460 or L299_RS0111670 or L299_RS0111510 or L299_RS0111005 or L299_RS0100475 or L299_RS0113415 or L299_RS0122125 or L299_RS0126690 or L299_RS0123465 or L299_RS0107535.
- H+ + trans-Hexadec-2-enoyl-CoA + NADH → NAD+ + Palmitoyl-CoA (n-C16:0CoA) in the cytosol. acyl-CoA dehydrogenase (hexadecanoyl-CoA), irreversible (EC 1.3.8.7, 1.3.8.8), encoded by L299_RS0127795.
- (3S)-3-Hydroxyadipyl-CoA + NAD+ → H+ + NADH + 3-Oxoadipyl-CoA in the cytosol. 3-hydroxyadipyl-CoA dehydrogenase (NADH) (EC 1.1.1.35), encoded by (L299_RS0121775 or L299_RS0124985 or L299_RS0116845 or L299_RS0126570 or L299_RS0116340 or L299_RS0110675 or L299_RS0111130) and L299_RS0124985.
- Acetyl-ACP + H+ + Malonyl-[acyl-carrier protein] → acyl carrier protein + Acetoacetyl-ACP + CO2 in the cytosol. beta-ketoacyl-ACP synthase (EC 2.3.1.41), encoded by L299_RS0115515 and L299_RS0126400.
- Acetoacetyl-ACP + H+ + NADPH ⇌ (3R)-3-Hydroxyacyl-[acyl-carrier protein] + NADP+ in the cytosol. 3-oxoacyl-[acyl-carrier-protein] reductase (n-C4:0) (EC 1.1.1.100), encoded by L299_RS0105125 or L299_RS0109055 or L299_RS0113750 or L299_RS34255 or L299_RS0126645 or L299_RS0122310 or L299_RS0130790 or L299_RS0112535 or L299_RS0102990 or L299_RS0110025 or L299_RS0120205 or L299_RS0111555 or L299_RS0103015 or L299_RS0126470 or L299_RS0100560 or L299_RS0125075 or L299_RS0104735 or L299_RS0103605 or L299_RS0102815 or L299_RS0111380 or L299_RS0114820 or L299_RS0116760 or L299_RS0127000 or L299_RS0125330 or L299_RS0102865 or L299_RS0119580 or L299_RS0124645 or L299_RS0115435 or L299_RS0103730 or L299_RS0115755 or L299_RS0106455 or L299_RS0122780 or L299_RS0111545 or L299_RS0111375 or L299_RS0131540.